Context-specific HBEC model from Recon3D via FASTCORE (MSBIDynamics/HMPV-Host-VBOF): Fatty acid oxidation (part 3 of 6)
Organism: Homo sapiens
893 reactions and 79 genes.

- 3,7,10,13,16,19-Docosahexenoyl Coenzyme A => 2,7,10,13,16,19-Docosahexenoyl Coenzyme A in the mitochondrion. Isomerization (C22:6), Mitochondrial, encoded by ECI1. cis-delta3->trans-delta2 isomerase
- H2O + NAD+ + CoA + 2,7,10,13,16,19-Docosahexenoyl Coenzyme A => H+ + NADH + Acetyl Coenzyme A + 5,8,11,14,17-Eicosapentenoyl Coenzyme A in the mitochondrion. Fatty Acid Beta Oxidation (C22:6->C20:5), Mitochondrial, encoded by ACADVL and HADHA and HADHB. PMID 20195903, 20490924. one cycle of beta oxidation
- H2O + NAD+ + CoA + FAD + 5,8,11,14,17-Eicosapentenoyl Coenzyme A => H+ + NADH + Acetyl Coenzyme A + FADH2 + 3,6,9,12,15-Octadecapentenoyl Coenzyme A in the mitochondrion. Fatty Acid Beta Oxidation (C20:5->C18:5), Mitochondrial, encoded by ACADVL and HADHA and HADHB. PMID 20195903, 20490924. one cycle of beta oxidation
- 3,6,9,12,15-Octadecapentenoyl Coenzyme A => 2,6,9,12,15-Octadecapentenoyl Coenzyme A in the mitochondrion. Isomerization (C18:5), Mitochondrial, encoded by ECI1. cis-delta3->trans-delta2 isomerase
- H2O + NAD+ + CoA + 2,6,9,12,15-Octadecapentenoyl Coenzyme A => H+ + NADH + Acetyl Coenzyme A + 4,7,10,13-Hexadecatetraenoyl Coenzyme A in the mitochondrion. Fatty Acid Beta Oxidation (C18:5->C16:4), Mitochondrial, encoded by ACADVL and HADHA and HADHB. PMID 20195903, 20490924.
- H2O + 5,8,11,14,17-Eicosapentenoyl Coenzyme A => H+ + CoA + 5,8,11,14,17-Eicosapentenoic Acid in the mitochondrion. Hydrolysis of 5, 8, 11, 14, 17-Eicosapentenoylcoa to 5, 8, 11, 14, 17-Eicosapentenoic Acid (EC 3.1.2.2), encoded by ACOT2 or ACOT7 or ACOT8 or ACOT13.
- 5 H2O + 5 NAD+ + 5 CoA + 4 FAD + Octadecenoyl Coenzyme A (N-C18:1 Coenzyme A) => 5 H+ + 5 NADH + 5 Acetyl Coenzyme A + 4 FADH2 + Octanoyl Coenzyme A (N-C8:0 Coenzyme A) in the mitochondrion. Beta Oxidation Fatty Acid (EC 4.2.1.74), encoded by ACADM or ACADS.
- FAD + Octadecenoyl Coenzyme A (N-C18:1 Coenzyme A) => FADH2 + Trans,Cis-Octadeca-2,9-Dienoyl Coenzyme A in the mitochondrion. Long-Chain-Acyl Coenzyme A Dehydrogenase (EC 2.3.1.86), encoded by ACADL.
- H2O + Trans,Cis-Octadeca-2,9-Dienoyl Coenzyme A => (S)-3-Hydroxyoleyleoyl Coenzyme A in the mitochondrion. Long-Chain-Acyl Coenzyme A Dehydrogenase (EC 2.3.1.86), encoded by HADHA and EHHADH and ECHS1.
- NAD+ + (S)-3-Hydroxyoleyleoyl Coenzyme A => H+ + NADH + 3-Oxooleoyl Coenzyme A in the mitochondrion. Long-Chain-Acyl Coenzyme A Dehydrogenase (EC 2.3.1.86), encoded by (HSD17B10 and EHHADH and HSD17B4) or (HADH and EHHADH and HSD17B4).
- CoA + 3-Oxooleoyl Coenzyme A => Acetyl Coenzyme A + Palmitoleyl Coenzyme A in the mitochondrion. Long-Chain-Acyl Coenzyme A Dehydrogenase (EC 2.3.1.86), encoded by (ACAA2 and HADHB) or (HADHB and ACAA1).
- CoA + 3-Oxooleoyl Coenzyme A => Acetyl Coenzyme A + 7Z-Hexadecenoyl Coenzyme A in the mitochondrion. Acetyl Coenzyme A C-Acyltransferase (EC 2.3.1.16, 1.1.1.211), encoded by HADHA or HADHB or ACAA2.
- FAD + 7Z-Hexadecenoyl Coenzyme A => FADH2 + Trans,Cis-Hexadeca-2,7-Dienoyl Coenzyme A in the mitochondrion. Medium-Chain Acyl Coenzyme A Dehydrogenase (EC 1.3.8.7, 1.3.8.8, 1.3.8.9, 1.3.99.-), encoded by ACADVL or ACADL or ACADM or ACAD9. PMID 1047780, 8973539, 11135616.
- H2O + Trans,Cis-Hexadeca-2,7-Dienoyl Coenzyme A => (S)-3-Hydroxy-7-Hexadecenoyl Coenzyme A in the mitochondrion. Enoyl Coenzyme A Hydratase (EC 4.2.1.17), encoded by HADHA or ECHS1. PMID 9920399, 10407780, 9568246, 7923814.
- NAD+ + (S)-3-Hydroxy-7-Hexadecenoyl Coenzyme A => H+ + NADH + 3-Oxo-7-Hexadecenoyl Coenzyme A in the mitochondrion. 3-Hydroxyacyl Coenzyme A Dehydrogenase (EC 1.1.1.35, 1.1.1.211), encoded by HSD17B10 or HADHA or HADH. PMID 7923814, 8319713, 11427448, 9920399.
- CoA + 3-Oxo-7-Hexadecenoyl Coenzyme A => Acetyl Coenzyme A + 5Z-Tetradecenoyl Coenzyme A in the mitochondrion. Acetyl Coenzyme A C-Acyltransferase (EC 2.3.1.16, 1.1.1.211), encoded by HADHA or HADHB or ACAA2. PMID 7923814, 9920399, 9568246.
- FAD + 5Z-Tetradecenoyl Coenzyme A => FADH2 + Trans,Cis-Myristo-2,5-Dienoyl Coenzyme A in the mitochondrion. Medium-Chain Acyl Coenzyme A Dehydrogenase (EC 1.3.8.7, 1.3.8.8, 1.3.8.9, 1.3.99.-), encoded by ACADVL or ACADL or ACADM or ACAD9. PMID 1047780, 8973539, 11135616.
- H2O + Trans,Cis-Myristo-2,5-Dienoyl Coenzyme A => Cis-(3S)-Hydroxytetradec-5-Enoyl Coenzyme A in the mitochondrion. Enoyl Coenzyme A Hydratase (EC 4.2.1.17), encoded by HADHA or ECHS1. PMID 9568246, 7923814, 9920399, 10407780.
- NAD+ + Cis-(3S)-Hydroxytetradec-5-Enoyl Coenzyme A => H+ + NADH + 3-Oxomyrist-5-Enoyl Coenzyme A in the mitochondrion. 3-Hydroxyacyl Coenzyme A Dehydrogenase (EC 1.1.1.35, 1.1.1.211), encoded by HSD17B10 or HADHA or HADH. PMID 8319713, 11427448, 9920399, 7923814.
- CoA + 3-Oxomyrist-5-Enoyl Coenzyme A => Acetyl Coenzyme A + Cis-Dodec-3-Enoyl Coenzyme A in the mitochondrion. Acetyl Coenzyme A C-Acyltransferase (EC 2.3.1.16, 1.1.1.211), encoded by HADHA or HADHB or ACAA2. PMID 9920399, 9568246, 7923814.
- H2O + NAD+ + CoA + FAD + Stearoyl Coenzyme A (N-C18:0 Coenzyme A) => H+ + NADH + Acetyl Coenzyme A + FADH2 + Palmitoyl Coenzyme A (N-C16:0 Coenzyme A) in the mitochondrion. Beta Oxidation of Long Chain Fatty Acid (EC 1.3.99.3), encoded by ACADM or ACADM or ACADS or ACADS. PMID 2565344, 3035565.
- H2O + FAD + Stearoyl Coenzyme A (N-C18:0 Coenzyme A) => FADH2 + (S)-3-Hydroxyoctadecanoyl Coenzyme A in the mitochondrion. Fatty Acid Beta Oxidation (C18->C18Oh), Mitochondrial, encoded by ACADVL and HADHA. PMID 11751554.
- (S)-3-Hydroxyoctadecanoyl Coenzyme A [mitochondrion] <=> (S)-3-Hydroxyoctadecanoyl Coenzyme A [cytoplasm]. Transport of (S)-3-Hydroxyoctadecanoyl Coenzyme A from Mitochondria into the Cytosol, encoded by DBI. PMID 20511713, 11859412, 16908521, 8001684. acyl coA binding protein is localized in cytosol, nucelus, golgi, E.R., mitochondrial inter memebrane space. In mitochondria its released when the integrity of the organelle is compromised. It has wide role in lipid metabolism, also acts as a coA transporter between different cellular compartments. can transport accumulated acyl coAs from cutosol into mitochondria for beta oxidation or into cytosol for either transport into other compartemnts or for elliciting signalling cascades.
- L-Carnitine + (S)-3-Hydroxyoctadecanoyl Coenzyme A <=> CoA + 3-Hydroxyoctadecanoyl Carnitine in the cytoplasm. Production of 3-Hydroxyoctadecanoylcarnitine, encoded by CPT1A or CPT1B or CPT1C. PMID 7977144.
- FAD + Stearoyl Coenzyme A (N-C18:0 Coenzyme A) => FADH2 + (2E)-Octadecenoyl Coenzyme A in the mitochondrion. Medium-Chain Acyl Coenzyme A Dehydrogenase (EC 1.3.8.7, 1.3.8.8, 1.3.8.9, 1.3.99.-), encoded by ACADVL or ACADL or ACADM or ACAD9.
- FAD + Arachidoyl Coenzyme A => FADH2 + (2E)-Eicosenoyl Coenzyme A in the mitochondrion. Medium-Chain Acyl Coenzyme A Dehydrogenase (EC 1.3.8.7, 1.3.8.8, 1.3.8.9, 1.3.99.-), encoded by ACADVL or ACADL or ACADM or ACAD9.
- H2O + (2E)-Eicosenoyl Coenzyme A => 3-Hydroxyeicosanoyl Coenzyme A in the mitochondrion. Enoyl Coenzyme A Hydratase (EC 4.2.1.17), encoded by HADHA or ECHS1.
- NAD+ + 3-Hydroxyeicosanoyl Coenzyme A => H+ + NADH + 3-Oxoeicosanoyl Coenzyme A in the mitochondrion. 3-Hydroxyacyl Coenzyme A Dehydrogenase (EC 1.1.1.35, 1.1.1.211), encoded by HSD17B10 or HADHA or HADH.
- CoA + 3-Oxoeicosanoyl Coenzyme A => Acetyl Coenzyme A + Stearoyl Coenzyme A (N-C18:0 Coenzyme A) in the mitochondrion. Acetyl Coenzyme A C-Acyltransferase (EC 2.3.1.16, 1.1.1.211), encoded by HADHA or HADHB or ACAA2.
- 10 H2O + 10 NAD+ + 10 CoA + 6 FAD + Adrenoyl Coenzyme A => 10 H+ + 10 NADH + 11 Acetyl Coenzyme A + 6 FADH2 in the mitochondrion. Enoyl Coenzyme A Hydratase (EC 4.2.1.17, 1.1.1.35, 1.1.1.211, 1.3.8.7, 1.3.8.8, 1.3.8.9, 2.3.1.16), encoded by ACAA1 or HSD17B10 or ACADVL or HADHA or ACADL or ACADM or ECHS1 or HADHB or HADH or ACAA2 or ACAD9.
- H2O + NAD+ + Pristanal => 2 H+ + NADH + Pristanic Acid in the cytoplasm. Aldehyde Dehydrogenase (Pristanal, NAD), encoded by ALDH3A2. PMID 11591435, 8528251.
- ATP + CoA + Pristanic Acid => AMP + Diphosphate + Pristanoyl Coenzyme A in the cytoplasm. Fatty-Acid- Coenzyme A Ligase (EC 6.2.1.3), encoded by SLC27A2. PMID 11591435. current models suggest COAL activity occurs on outer peroxisomal membrane NJ
- Acetyl Coenzyme A + L-Carnitine <=> CoA + O-Acetylcarnitine in the endoplasmic_reticulum. Carnitine O-Acetyltransferase, Endolasmic Reticulum (EC 2.3.1.7), encoded by CRAT. PMID 11257506, 3759988.
- 2,6 Dimethylheptanoyl Carnitine [cytoplasm] <=> 2,6 Dimethylheptanoyl Carnitine [mitochondrion]. Transport of 2, 6 Dimethylheptanoyl Carnitine, Mitochondrial, no gene assigned. dmhptcoa is 'special' because its biochemical fat isn't known NJ
- H2O + Palmitoyl-ACP (N-C16:0ACP) <=> H+ + Acyl Carrier Protein + Hexadecanoate (N-C16:0) in the cytoplasm. Fatty-Acyl-Acp Hydrolase (EC 3.1.2.14), encoded by OLAH or FASN. PMID 9159116.
- Acyl Carrier Protein + Malonyl Coenzyme A <=> CoA + Malonyl-[Acyl-Carrier Protein] in the cytoplasm. Malonyl Coenzyme A-Acp Transacylase (EC 2.3.1.85), encoded by FASN. PMID 11756679, 15507492.
- ATP + CoA + Hexadecanoate (N-C16:0) => AMP + Diphosphate + Palmitoyl Coenzyme A (N-C16:0 Coenzyme A) in the cytoplasm. C160 Fatty Acid Activation (EC 6.2.1.3), encoded by ACSL3 or ACSL5 or ACSL1 or ACSL3 or ACSL4 or ACSBG2. PMID 1531127. TV catalyzed by acyl-CoA synthetases
- L-Carnitine + Palmitoyl Coenzyme A (N-C16:0 Coenzyme A) <=> CoA + L-Palmitoylcarnitine in the cytoplasm. Production of Palmitoylcarnitine (EC 2.3.1.21), encoded by CPT1C or CPT1B or CPT1A or CPT1B or CPT1B. PMID 1988962.
- ATP + CoA + Octadecanoate (N-C18:0) => AMP + Diphosphate + Stearoyl Coenzyme A (N-C18:0 Coenzyme A) in the cytoplasm. C180 Fatty Acid Activation (EC 6.2.1.3), encoded by ACSL3 or ACSL5 or ACSL3 or ACSL1. TV catalyzed by acyl-CoA synthetases
- L-Carnitine + Stearoyl Coenzyme A (N-C18:0 Coenzyme A) <=> CoA + O-Octadecanoyl-R-Carnitine in the cytoplasm. Production of Stearoylcarnitine (EC 2.3.1.21), encoded by CPT1B or CPT1B or CPT1C or CPT1B or CPT1A or CPT1B. PMID 1988962. TV (see C160CRN)
- ATP + CoA + Octadecenoate (N-C18:1) => AMP + Diphosphate + Octadecenoyl Coenzyme A (N-C18:1 Coenzyme A) in the cytoplasm. C181 Fatty Acid Activation (EC 6.2.1.3), encoded by ACSL1 or ACSL3 or ACSL3 or ACSL4 or ACSBG2. TV catalyzed by acyl-CoA synthetases
- L-Carnitine + Octadecenoyl Coenzyme A (N-C18:1 Coenzyme A) <=> CoA + L-Oleoylcarnitine in the cytoplasm. Transport of Octadecenoyl Coenzyme A into Mitochondrial Matrix (EC 2.3.1.21), encoded by CPT1C or CPT1B or CPT1A or CPT1B or CPT1B or CPT1B. PMID 1988962.
- L-Carnitine + 13Z-Octadecenoyl Coenzyme A <=> CoA + L-Oleoylcarnitine in the cytoplasm. Carnitine O-Palmitoyltransferase (EC 2.3.1.21), encoded by CPT1A or CPT1C or CPT1B.
- ATP + CoA + Arachidic Acid => AMP + Diphosphate + Arachidoyl Coenzyme A in the cytoplasm. Fatty-Acid- Coenzyme A Ligase (EC 6.2.1.3), encoded by ACSL1. PMID 15292367.
- L-Carnitine + Arachidoyl Coenzyme A <=> CoA + Eicosanoylcarnitine in the cytoplasm. Carnitine Transferase (EC 2.3.1.21), encoded by CPT1B or CPT1A or CPT1B or CPT1B or CPT1B or CPT1C.
- ATP + CoA + Phytanate <=> AMP + Diphosphate + Phytanoyl Coenzyme A in the cytoplasm. Fatty-Acid- Coenzyme A Ligase (EC 6.2.1.3), encoded by SLC27A2.
- ATP + CoA + Lignocerate => AMP + Diphosphate + Tetracosanoyl Coenzyme A in the cytoplasm. Fatty-Acid- Coenzyme A Ligase (EC 6.2.1.3), encoded by ACSL1. PMID 15292367.
- ATP + CoA + Nervonic Acid => AMP + Diphosphate + Cis-15-Tetracosenoyl Coenzyme A in the cytoplasm. Fatty-Acid- Coenzyme A Ligase (EC 6.2.1.3), encoded by ACSL1. PMID 15292367.
- L-Carnitine + Cis-15-Tetracosenoyl Coenzyme A <=> CoA + 15Z-Tetracosenoylcarnitine in the cytoplasm. Carnitine O-Palmitoyltransferase (EC 2.3.1.21), encoded by CPT1B or CPT1B or CPT1B or CPT1C or CPT1A or CPT1B.
- CoA + ATP + Butyrate => AMP + Diphosphate + Butanoyl Coenzyme A in the mitochondrion. Fatty-Acid- Coenzyme A Ligase (Butanoate), Mitochondrial (EC 6.2.1.2), encoded by ACSM1. PMID 11470804, 3297476. JLR changed EC from 6.2.1.3 (long chain fatty-acyl CoA ligase) to 6.2.1.2 (butyrate-CoA ligase) - NCD
- ATP + CoA + Octanoate (N-C8:0) => AMP + Diphosphate + Octanoyl Coenzyme A (N-C8:0 Coenzyme A) in the cytoplasm. Fatty-Acid- Coenzyme A Ligase (Octanoate) (EC 6.2.1.2), encoded by ACSL3 or ACSL3. JLR Also 6.2.1.3
- L-Carnitine + Octanoyl Coenzyme A (N-C8:0 Coenzyme A) <=> CoA + Octanoyl Carnitine in the cytoplasm. Production of Octanoylcarnitine, encoded by CPT1A or CPT1B or CPT1C. PMID 21083904, 20413428.
- NAD+ + CoA + Oxygen + H2O + (9Z,12Z,15Z,18Z)-Tetracosatetraenoyl Coenzyme A => H+ + NADH + Acetyl Coenzyme A + Hydrogen Peroxide + Adrenoyl Coenzyme A in the peroxisome. Beta Oxidation of Long Chain Fatty Acid (EC 4.2.1.74), encoded by (ACOX1 and HSD17B4 and ACAA1) or (ACOX1 and ACAA1 and EHHADH) or (ACAA1 and ACOX1 and EHHADH) or (HSD17B4 and ACAA1 and ACOX1).
- Acetyl Coenzyme A + L-Carnitine <=> CoA + O-Acetylcarnitine in the peroxisome. Carnitine O-Acetyltransferase, Reverse Direction, Peroxisomal (EC 2.3.1.7), encoded by CRAT. PMID 7829107.
- CoA + 3-Oxolinoleoyl Coenzyme A <=> Acetyl Coenzyme A + Cis,Cis-Palmito-7,10-Dienoyl Coenzyme A in the peroxisome. Acetyl Coenzyme A C-Acyltransferase (EC 2.3.1.16), encoded by ACAA1. PMID 10407780, 7923814, 9568246, 9920399.
- FAD + Cis,Cis-Palmito-7,10-Dienoyl Coenzyme A <=> FADH2 + Trans,Cis,Cis-2,7,10-Hexadecatrienoyl Coenzyme A in the peroxisome. RE1517X (EC 1.3.99.13), encoded by ACOX1 or ACOX3. PMID 10407780, 11356167, 8973539.
- H2O + Trans,Cis,Cis-2,7,10-Hexadecatrienoyl Coenzyme A <=> (3S)-3-Hydroxy-Cis,Cis-Palmito-7,10-Dienoyl Coenzyme A in the peroxisome. Enoyl Coenzyme A Hydratase (EC 4.2.1.17), encoded by EHHADH. PMID 10407780, 7775433, 7923814, 9568246, 9920399.
- NAD+ + (3S)-3-Hydroxy-Cis,Cis-Palmito-7,10-Dienoyl Coenzyme A <=> H+ + NADH + 3-Oxo-Cis,Cis-7,10-Hexadecadienoyl Coenzyme A in the peroxisome. 3-Hydroxyacyl Coenzyme A Dehydrogenase (EC 1.1.1.35), encoded by HSD17B4 or EHHADH. PMID 10407780, 7775433.
- CoA + 3-Oxo-Cis,Cis-7,10-Hexadecadienoyl Coenzyme A <=> Acetyl Coenzyme A + Cis,Cis-Myristo-5,8-Dienoyl Coenzyme A in the peroxisome. Acetyl Coenzyme A C-Acyltransferase (EC 2.3.1.16), encoded by ACAA1. PMID 10407780, 7775433, 7923814, 9568246, 9920399.
- FAD + Cis,Cis-Myristo-5,8-Dienoyl Coenzyme A <=> FADH2 + Trans-2-Cis,Cis-5,8-Tetradecatrienoyl Coenzyme A in the peroxisome. RE1518X (EC 1.3.99.13), encoded by ACOX1 or ACOX3. PMID 10407780, 11356167, 8973539.
- H2O + Trans-2-Cis,Cis-5,8-Tetradecatrienoyl Coenzyme A <=> 3(S)-Hydroxy-5Z,8Z-Tetradecadienoyl Coenzyme A in the peroxisome. Enoyl Coenzyme A Hydratase (EC 4.2.1.17), encoded by EHHADH. PMID 10407780, 7923814, 9568246, 9920399.
- NAD+ + 3(S)-Hydroxy-5Z,8Z-Tetradecadienoyl Coenzyme A <=> H+ + NADH + 3-Oxo-Cis,Cis-5,8-Tetradecadienoyl Coenzyme A in the peroxisome. 3-Hydroxyacyl Coenzyme A Dehydrogenase (EC 1.1.1.35), encoded by HSD17B4 or EHHADH. PMID 11451959.
- CoA + 3-Oxo-Cis,Cis-5,8-Tetradecadienoyl Coenzyme A <=> Acetyl Coenzyme A + Cis,Cis-3,6-Dodecadienoyl Coenzyme A in the peroxisome. Acetyl Coenzyme A C-Acyltransferase (EC 2.3.1.16), encoded by ACAA1. PMID 10407780, 7923814, 9568246, 9920399.
- Cis,Cis-3,6-Dodecadienoyl Coenzyme A <=> Trans,Cis-Lauro-2,6-Dienoyl Coenzyme A in the peroxisome. Dodecenoyl Coenzyme A Isomerase (EC 5.3.3.8), encoded by ECI2 or EHHADH. PMID 10407780.
- H2O + Trans,Cis-Lauro-2,6-Dienoyl Coenzyme A <=> (3S)-3-Hydroxydodec-Cis-6-Enoyl Coenzyme A in the peroxisome. Enoyl Coenzyme A Hydratase (EC 4.2.1.17), encoded by EHHADH. PMID 10407780, 7923814, 9568246, 9920399.
- NAD+ + (3S)-3-Hydroxydodec-Cis-6-Enoyl Coenzyme A <=> H+ + NADH + 3-Oxolaur-6-Cis-Enoyl Coenzyme A in the peroxisome. RE1527X, encoded by HSD17B4 or EHHADH.
- CoA + 3-Oxolaur-6-Cis-Enoyl Coenzyme A <=> Acetyl Coenzyme A + 4-Decenoyl Coenzyme A in the peroxisome. Acetyl Coenzyme A C-Acyltransferase (EC 2.3.1.16), encoded by ACAA1. PMID 10407780, 7923814, 9568246, 9920399.
- CoA + 3-Oxo-Dihomo-Gama-Linolenoyl Coenzyme A <=> Acetyl Coenzyme A + Gamma-Linolenoyl Coenzyme A in the peroxisome. Acetyl Coenzyme A C-Acyltransferase (EC 2.3.1.16), encoded by ACAA1. PMID 10407780, 7775433.
- CoA + 3-Oxo-6Z,9Z,12Z-Octadecatrienoyl Coenzyme A <=> Acetyl Coenzyme A + 4Z,7Z,10Z-Hexadecatrienoyl Coenzyme A in the peroxisome. Acetyl Coenzyme A C-Acyltransferase (EC 2.3.1.16), encoded by ACAA1. PMID 10407780, 7775433.
- Oxygen + 4Z,7Z,10Z-Hexadecatrienoyl Coenzyme A => Hydrogen Peroxide + 2E,4Z,7Z,10Z-Hexadecatetraenoyl Coenzyme A in the peroxisome. Acyl Coenzyme A Oxidase (EC 1.3.3.6), encoded by ACOX3 or ACOX2 or ACOX1. PMID 10407780, 7775433.
- H+ + NADPH + 2E,4Z,7Z,10Z-Hexadecatetraenoyl Coenzyme A <=> NADP+ + 3Z,7Z,10Z-Hexadecatrienoyl Coenzyme A in the peroxisome. 2,4-Dienoyl Coenzyme A Reductase (NADPH) (EC 1.3.1.34), encoded by DECR2. PMID 10407780, 7775433.
- 3Z,7Z,10Z-Hexadecatrienoyl Coenzyme A <=> Trans,Cis,Cis-2,7,10-Hexadecatrienoyl Coenzyme A in the peroxisome. Dodecenoyl Coenzyme A Isomerase (EC 5.3.3.8), encoded by ECI2 or EHHADH. PMID 10407780, 7775433.
- 2 H+ + CoA + 3-Oxo-All-Cis-6,9,12,15,18-Tetracosapentaenoyl Coenzyme A <=> Acetyl Coenzyme A + Adrenoyl Coenzyme A in the peroxisome. Acetyl Coenzyme A C-Acyltransferase (EC 2.3.1.16), encoded by ACAA1. PMID 11734209.
- NAD+ + CoA + Oxygen + H2O + Adrenoyl Coenzyme A => H+ + NADH + Acetyl Coenzyme A + Hydrogen Peroxide + Arachidonoyl Coenzyme A in the peroxisome. Beta Oxidation of Long Chain Fatty Acid (EC 4.2.1.74), encoded by (HSD17B4 and ACAA1 and ACOX1) or (ACOX1 and ACAA1 and EHHADH) or (ACAA1 and ACOX1 and EHHADH) or (ACOX1 and HSD17B4 and ACAA1).
- Arachidonoyl Coenzyme A + L-Carnitine => CoA + C20:4 Carnitine in the peroxisome. Palmitoyl Coenzyme A:L-Carnitine O-Palmitoyltransferase (EC 2.3.1.21), encoded by CPT1A and CPT2. PMID 1735445, 1988962, 2355017, 6361812, 7892212.
- Oxygen + Arachidonoyl Coenzyme A => Hydrogen Peroxide + 2-Trans-Cis,Cis,Cis,Cis-4,8,11,14-Eicosapentaenoyl Coenzyme A in the peroxisome. Acyl Coenzyme A Oxidase (EC 1.3.3.6), encoded by ACOX3 or ACOX2 or ACOX1. PMID 10407780, 7775433.
- H+ + NADPH + 2-Trans-Cis,Cis,Cis,Cis-4,8,11,14-Eicosapentaenoyl Coenzyme A <=> NADP+ + Trans-3-Cis-8,11,14-Eicosatetraenoyl Coenzyme A in the peroxisome. 2,4-Dienoyl Coenzyme A Reductase (NADPH) (EC 1.3.1.34), encoded by DECR2. PMID 10407780, 7775433.
- Trans-2-Cis,Cis,Cis-8,11,14-Eicosatetraenoyl Coenzyme A <=> Trans-3-Cis-8,11,14-Eicosatetraenoyl Coenzyme A in the peroxisome. Dodecenoyl Coenzyme A Isomerase (EC 5.3.3.8), encoded by ECI2 or EHHADH. PMID 10407780, 7775433.
- 5 NAD+ + 5 CoA + 2 Oxygen + 5 H2O + Gamma-Linolenoyl Coenzyme A => 5 H+ + 5 NADH + 5 Acetyl Coenzyme A + Octanoyl Coenzyme A (N-C8:0 Coenzyme A) + 2 Hydrogen Peroxide in the peroxisome. Beta Oxidation of Long Chain Fatty Acid (EC 4.2.1.74), encoded by (HSD17B4 and ACAA1 and ACOX1) or (ACAA1 and ACOX1 and EHHADH) or (ACOX1 and HSD17B4 and ACAA1) or (ACOX1 and ACAA1 and EHHADH).
- Octanoyl Coenzyme A (N-C8:0 Coenzyme A) + L-Carnitine => CoA + Octanoyl Carnitine in the peroxisome. Octanoyl Coenzyme A:L-Carnitine O-Octanoyltransferase (EC 2.3.1.137), encoded by CROT. PMID 1735445, 1988962, 2355017, 6361812, 7892212.
- Octanoyl Coenzyme A (N-C8:0 Coenzyme A) + Oxygen => Hydrogen Peroxide + (2E)-Octenoyl Coenzyme A in the peroxisome. Acyl Coenzyme A Oxidase (EC 1.3.3.6), encoded by ACOX3 or ACOX1. PMID 13295225, 3597357.
- H2O + (2E)-Octenoyl Coenzyme A => 3S-Hydroxy-Octanoyl Coenzyme A in the peroxisome. Enoyl Coenzyme A Hydratase (EC 4.2.1.17), encoded by EHHADH. PMID 8012501, 8188243, 13295248.
- NAD+ + 3S-Hydroxy-Octanoyl Coenzyme A => H+ + NADH + 3-Oxo-Octanoyl Coenzyme A in the peroxisome. 3-Hydroxyacyl Coenzyme A Dehydrogenase (EC 1.1.1.35, 1.1.1.211), encoded by EHHADH or HSD17B4. PMID 10231530, 10329704, 1550553, 1651711, 7150615, 8188243, 8687463, 9553139, 8687463.
- CoA + 3-Oxo-Octanoyl Coenzyme A => Acetyl Coenzyme A + Hexanoyl Coenzyme A (N-C6:0Coenzyme A) in the peroxisome. Acetyl Coenzyme A C-Acyltransferase (EC 2.3.1.16), encoded by ACAA1 or MYO5B. PMID 1121274, 1679347, 3194209, 6378901, 8241273, 1550553.
- Oxygen + Hexanoyl Coenzyme A (N-C6:0Coenzyme A) => Hydrogen Peroxide + Trans-Hex-2-Enoyl Coenzyme A in the peroxisome. Acyl Coenzyme A Oxidase (EC 1.3.3.6), encoded by ACOX3 or ACOX1. PMID 13295225, 3597357.
- H2O + Trans-Hex-2-Enoyl Coenzyme A => 3S-Hydroxy-Hexanoyl Coenzyme A in the peroxisome. Enoyl Coenzyme A Hydratase (EC 4.2.1.17), encoded by EHHADH. PMID 8012501, 8188243, 13295248.
- NAD+ + 3S-Hydroxy-Hexanoyl Coenzyme A => H+ + NADH + 3-Oxo-Hexanoyl Coenzyme A in the peroxisome. 3-Hydroxyacyl Coenzyme A Dehydrogenase (EC 1.1.1.35, 1.1.1.211), encoded by EHHADH or HSD17B4. PMID 10231530, 10329704, 1550553, 1651711, 7150615, 8188243, 8687463, 9553139, 8687463.
- CoA + 3-Oxo-Hexanoyl Coenzyme A => Acetyl Coenzyme A + Butanoyl Coenzyme A in the peroxisome. Acetyl Coenzyme A C-Acyltransferase (EC 2.3.1.16), encoded by ACAA1 or MYO5B. PMID 10806397, 1121274, 1679347, 1735445, 1979337, 2048733, 3194209, 6378901, 8241273, 1550553.
- Oxygen + Butanoyl Coenzyme A => Hydrogen Peroxide + Crotonoyl Coenzyme A in the peroxisome. Acyl Coenzyme A Oxidase (EC 1.3.3.6), encoded by ACOX3 or ACOX1. PMID 13295225, 3597357.
- Oxygen + Gamma-Linolenoyl Coenzyme A => Hydrogen Peroxide + 2E,6Z,9Z,12Z-Octadecatetraenoyl Coenzyme A in the peroxisome. Acyl Coenzyme A Oxidase (EC 1.3.3.6), encoded by ACOX3 or ACOX2 or ACOX1. PMID 10407780, 7775433.
- H2O + 2E,6Z,9Z,12Z-Octadecatetraenoyl Coenzyme A <=> 3(S)-Hydroxy-6Z,9Z,12Z-Octadecatrienoyl Coenzyme A in the peroxisome. Enoyl Coenzyme A Hydratase (EC 4.2.1.17), encoded by EHHADH. PMID 10407780, 7775433.
- NAD+ + 3(S)-Hydroxy-6Z,9Z,12Z-Octadecatrienoyl Coenzyme A <=> H+ + NADH + 3-Oxo-6Z,9Z,12Z-Octadecatrienoyl Coenzyme A in the peroxisome. 3-Hydroxyacyl Coenzyme A Dehydrogenase (EC 1.1.1.35), encoded by HSD17B4 or EHHADH. PMID 10407780, 7775433.
- FAD + 4-Decenoyl Coenzyme A <=> FADH2 + 2,4-Decadienoyl Coenzyme A in the peroxisome. RE1519X (EC 1.3.99.13), encoded by ACOX1 or ACOX3. PMID 10407780, 11356167, 8973539.
- H+ + NADH + 2,4-Decadienoyl Coenzyme A => NAD+ + 3-Decenoyl Coenzyme A in the peroxisome. 2, 4-Dienoyl Coenzyme A Reductase (NADPH) (EC 1.3.1.34), encoded by DECR1 or DECR2. PMID 7775433, 11356164.
- 3-Decenoyl Coenzyme A => Trans-Dec-2-Enoyl Coenzyme A in the peroxisome. Isomerization (C10:1), Peroxisomal, encoded by EHHADH or ECI2. PMID 2303409, 10419495. delta3-cis->delta 2-trans isomerase
- H2O + Trans-Dec-2-Enoyl Coenzyme A => (S)-3-Hydroxydecanoyl Coenzyme A in the peroxisome. (S)-Hydroxydecanoyl Coenzyme A Hydro-Lyase (EC 4.2.1.17), encoded by HADHA and EHHADH and ECHS1. PMID 8012501, 8188243.
- NAD+ + (S)-3-Hydroxydecanoyl Coenzyme A => H+ + NADH + 3-Oxodecanoyl Coenzyme A in the peroxisome. (S)-Hydroxydecanoyl Coenzyme A:NAD+ Oxidoreductase (EC 1.1.1.35), encoded by HADHA and EHHADH and HADH. PMID 10231530, 10329704, 1550553, 1651711, 7150615, 8188243, 8687463, 9553139.
- CoA + 3-Oxodecanoyl Coenzyme A => Acetyl Coenzyme A + Octanoyl Coenzyme A (N-C8:0 Coenzyme A) in the peroxisome. Acetyl Coenzyme A C-Acetyltransferase (Octanoyl Coenzyme A), Peroxisomal (EC 2.3.1.16), encoded by ACAA1. PMID 1679347.
- NAD+ + CoA + H2O + Trans-Dec-2-Enoyl Coenzyme A => H+ + NADH + Acetyl Coenzyme A + Octanoyl Coenzyme A (N-C8:0 Coenzyme A) in the peroxisome. Fatty Acid Beta Oxidation (C10:1->C8:0), Peroxisomal, encoded by EHHADH and HSD17B4 and ACAA1. PMID 20558530. peroxisomal beta oxidation reaction.
- Oxygen + 4-Decenoyl Coenzyme A => Hydrogen Peroxide + 2,4-Decadienoyl Coenzyme A in the peroxisome. Fatty Acid Beta Oxidation (C10:1->C10:2), Peroxisomal, encoded by ACOX1. PMID 18536048, 17458872. peroxisomal acyl coA oxidase reaction.
- 4-Decenoyl Coenzyme A => 2 H+ + 2,4-Decadienoyl Coenzyme A in the peroxisome. Acyl Coenzyme A Oxidase (EC 1.3.3.6), encoded by ACOX3 or ACOX1. PMID 8973539, 10407780, 11356167.
- 2 H+ + Oxygen + Cis,Cis-3,6-Dodecadienoyl Coenzyme A => Hydrogen Peroxide + Trans,Cis-Lauro-2,6-Dienoyl Coenzyme A in the peroxisome. Dodecenoyl Coenzyme A Isomerase (EC 5.3.3.8), encoded by EHHADH or ECI1 or ECI2. PMID 10407780.
- NAD+ + CoA + Oxygen + H2O + (9Z,12Z,15Z,18Z,21Z)-Tetracosapentaenoyl Coenzyme A => H+ + NADH + Acetyl Coenzyme A + Hydrogen Peroxide + Docosa-7,10,13,16,19-All-Cis-Pentaenoyl Coenzyme A in the peroxisome. Beta Oxidation of Long Chain Fatty Acid (EC 4.2.1.74), encoded by (HSD17B4 and ACAA1 and ACOX1) or (ACAA1 and ACOX1 and EHHADH) or (ACOX1 and ACAA1 and EHHADH) or (ACOX1 and HSD17B4 and ACAA1).
- NAD+ + CoA + Oxygen + H2O + Tetracosa-6,9,12,15,18-All-Cis-Pentaenoyl Coenzyme A => H+ + NADH + Acetyl Coenzyme A + Hydrogen Peroxide + (4Z,7Z,10Z,13Z,16Z)-Docosapentaenoyl Coenzyme A in the peroxisome. Beta Oxidation of Long Chain Fatty Acid (EC 4.2.1.74), encoded by (HSD17B4 and ACAA1 and ACOX1) or (ACOX1 and HSD17B4 and ACAA1) or (ACAA1 and ACOX1 and EHHADH) or (ACOX1 and ACAA1 and EHHADH).
- 2 NAD+ + 2 CoA + 2 H2O + (4Z,7Z,10Z,13Z,16Z)-Docosapentaenoyl Coenzyme A => 2 H+ + 2 NADH + 2 Acetyl Coenzyme A + Gamma-Linolenoyl Coenzyme A in the peroxisome. Beta Oxidation of Long Chain Fatty Acid (EC 4.2.1.74), encoded by (HSD17B4 and ACAA1 and ACOX1) or (ACOX1 and ACAA1 and EHHADH) or (ACOX1 and HSD17B4 and ACAA1) or (ACAA1 and ACOX1 and EHHADH).
- NAD+ + CoA + Oxygen + H2O + (4Z,7Z,10Z,13Z,16Z)-Docosapentaenoyl Coenzyme A => H+ + NADH + Acetyl Coenzyme A + Hydrogen Peroxide + Eicosa-5,8,11,14,17-All-Cis-Pentaenoyl Coenzyme A in the peroxisome. Beta Oxidation of Long Chain Fatty Acid (EC 4.2.1.74), encoded by (ACOX1 and HSD17B4 and ACAA1) or (ACAA1 and ACOX1 and EHHADH) or (ACOX1 and ACAA1 and EHHADH) or (HSD17B4 and ACAA1 and ACOX1).
- NAD+ + CoA + H2O + Eicosa-5,8,11,14,17-All-Cis-Pentaenoyl Coenzyme A => H+ + NADH + Acetyl Coenzyme A + Stearidonoyl Coenzyme A in the peroxisome. Beta Oxidation of Long Chain Fatty Acid (EC 4.2.1.74), encoded by (ACAA1 and ACOX1 and EHHADH) or (ACOX1 and HSD17B4 and ACAA1) or (ACOX1 and ACAA1 and EHHADH) or (HSD17B4 and ACAA1 and ACOX1).
- 5 NAD+ + 5 CoA + Oxygen + 5 H2O + Stearidonoyl Coenzyme A => 5 H+ + 5 NADH + 5 Acetyl Coenzyme A + Octanoyl Coenzyme A (N-C8:0 Coenzyme A) + Hydrogen Peroxide in the peroxisome. Beta Oxidation of Long Chain Fatty Acid (EC 4.2.1.74), encoded by (ACOX1 and HSD17B4 and ACAA1) or (ACAA1 and ACOX1 and EHHADH) or (ACOX1 and ACAA1 and EHHADH) or (HSD17B4 and ACAA1 and ACOX1).
- NAD+ + CoA + Oxygen + H2O + Stearidonoyl Coenzyme A => H+ + NADH + Acetyl Coenzyme A + Hydrogen Peroxide + 4,7,10,13-Hexadecatetraenoyl Coenzyme A in the peroxisome. Fatty Acid Beta Oxidation (C18:4->C16:4), Peroxisomal, encoded by ACOX1 and EHHADH and HSD17B4 and ACAA1. PMID 20558530. peroxisoaml beta oxidation
- Oxygen + 4,7,10,13-Hexadecatetraenoyl Coenzyme A => Hydrogen Peroxide + 2,4,7,10,13-Hexadecapentaenoyl Coenzyme A in the peroxisome. Fatty Acid Beta Oxidation (C16:4->C16:5), Peroxisomal, encoded by ACOX1. PMID 18536048, 17458872. peroxisomal acyl coA oxidase reaction.
- H+ + NADPH + 2,4,7,10,13-Hexadecapentaenoyl Coenzyme A => NADP+ + 3,7,10,13-Hexadecatetraenoyl Coenzyme A in the peroxisome. Fatty Acid Beta Oxidation (C16:5->C16:4), Peroxisomal, encoded by DECR2. PMID 11514237. delta-2,4-dienoyl coA reductase reaction
- 3,7,10,13-Hexadecatetraenoyl Coenzyme A => 2,7,10,13-Hexadecatetraenoyl Coenzyme A in the peroxisome. Isomerization (C16:4), Peroxisomal, encoded by EHHADH or ECI2. PMID 2303409, 10419495. delta3-cis- delta2-trans isomerase
- NAD+ + CoA + H2O + 2,7,10,13-Hexadecatetraenoyl Coenzyme A => H+ + NADH + Acetyl Coenzyme A + 5,8,11-Tetradecatrienoyl Coenzyme A in the peroxisome. Fatty Acid Beta Oxidation (C16:4->C14:3), Peroxisomal, encoded by EHHADH and HSD17B4 and ACAA1. PMID 7876265, 20558530. beta oxidation
- NAD+ + CoA + Oxygen + H2O + 5,8,11-Tetradecatrienoyl Coenzyme A => H+ + NADH + Acetyl Coenzyme A + Hydrogen Peroxide + 3,6,9-Dodecatrienoyl Coenzyme A in the peroxisome. Fatty Acid Beta Oxidation (C14:3->C12:3), Peroxisomal, encoded by ACOX1 and EHHADH and HSD17B4 and ACAA1. PMID 20558530. peroxisomal beta oxidation reaction.
- 3,6,9-Dodecatrienoyl Coenzyme A => 2,6,9-Dodecatrienoyl Coenzyme A in the peroxisome. Isomerization (C12:3), Peroxisomal, encoded by EHHADH or ECI2. PMID 2303409, 10419495. delta-3-cis-delta2-trans isomerase
- NAD+ + CoA + H2O + 2,6,9-Dodecatrienoyl Coenzyme A => H+ + NADH + Acetyl Coenzyme A + 4,7-Decadienoyl Coenzyme A in the peroxisome. Fatty Acid Beta Oxidation (C12:3->C10:2), Peroxisomal, encoded by EHHADH and HSD17B4 and ACAA1. PMID 20558530, 20064629. beta oxidation
- Oxygen + 4,7-Decadienoyl Coenzyme A => Hydrogen Peroxide + 2,4,7-Decatrienoyl Coenzyme A in the peroxisome. Fatty Acid Beta Oxidation (C10:2->C10:3), Peroxisomal, encoded by ACOX1. PMID 18536048, 17458872. peroxisomal acyl coA oxidase reaction.
- H+ + NADPH + 2,4,7-Decatrienoyl Coenzyme A => NADP+ + 3,7-Decadienoyl Coenzyme A in the peroxisome. Fatty Acid Beta Oxidation (C10:3->C10:2), Peroxisomal, encoded by DECR2. PMID 11514237. 2,4-dienoyl coA reductase
- 3,7-Decadienoyl Coenzyme A => 2,7-Decadienoyl Coenzyme A in the peroxisome. Isomerization (C10:2), Peroxisomal, encoded by EHHADH or ECI2. PMID 2303409, 10419495. delta3-cis->delta 2-trans isomerase
- NAD+ + CoA + H2O + 2,7-Decadienoyl Coenzyme A => H+ + NADH + Acetyl Coenzyme A + 5-Octenoyl Coenzyme A in the peroxisome. Fatty Acid Beta Oxidation (C10:2->C8:1), Peroxisomal, encoded by EHHADH and HSD17B4 and ACAA1. PMID 20558530. peroxisomal beta oxidation reaction.
- NAD+ + CoA + Oxygen + H2O + 5-Octenoyl Coenzyme A => H+ + NADH + Acetyl Coenzyme A + Hydrogen Peroxide + 3-Hexenoyl Coenzyme A in the peroxisome. Fatty Acid Beta Oxidation (C8:1->C6:1), Peroxisomal, encoded by ACOX1 and EHHADH and HSD17B4 and ACAA1. PMID 20558530. peroxisomal beta oxidation reaction.
- 3-Hexenoyl Coenzyme A => Trans-Hex-2-Enoyl Coenzyme A in the peroxisome. Isomerization (C6:1), Peroxisomal, encoded by EHHADH or ECI2. PMID 2303409, 10419495. delta3-cis->delta 2-trans isomerase
- Oxygen + (4Z,7Z,10Z,13Z,16Z)-Docosapentaenoyl Coenzyme A => Hydrogen Peroxide + 2,4,7,10,13,16-Docosahexenoyl Coenzyme A in the peroxisome. Fatty Acid Beta Oxidation (C22:5->C22:6), Peroxisomal, encoded by ACOX1. PMID 18536048, 17458872. peroxisomal acyl coA oxidase reaction.
- H+ + NADPH + 2,4,7,10,13,16-Docosahexenoyl Coenzyme A => NADP+ + 3,7,10,13,16-Docosapentenoyl Coenzyme A in the peroxisome. Fatty Acid Beta Oxidation (C22:6->C22:5), Peroxisomal, encoded by DECR2. PMID 11514237. 2,4-dienoyl coA reductase
- 3,7,10,13,16-Docosapentenoyl Coenzyme A => 2,7,10,13,16-Docosapentenoyl Coenzyme A in the peroxisome. Isomerization (C22:5), Peroxisomal, encoded by EHHADH or ECI2. PMID 2303409, 10419495. delta3-cis->delta 2-trans isomerase
- NAD+ + CoA + H2O + 2,7,10,13,16-Docosapentenoyl Coenzyme A => H+ + NADH + Acetyl Coenzyme A + 5,8,11,14-Eicosatetraenoyl Coenzyme A in the peroxisome. Fatty Acid Beta Oxidation (C22:5->C20:4), Peroxisomal, encoded by EHHADH and HSD17B4 and ACAA1. PMID 20064629. peroxisomal beta oxidation
- Oxygen + 5,8,11,14-Eicosatetraenoyl Coenzyme A => Hydrogen Peroxide + 2,5,8,11,14-Eicosapentaenoyl Coenzyme A in the peroxisome. Fatty Acid Beta Oxidation (C20:4->C20:5), Peroxisomal, encoded by ACOX1. PMID 18536048, 17458872. peroxisomal acyl coA oxidase reaction.
- NAD+ + CoA + H2O + 2,5,8,11,14-Eicosapentaenoyl Coenzyme A => H+ + NADH + Acetyl Coenzyme A + 3,6,9,12-Octadecatetraenoyl Coenzyme A in the peroxisome. Fatty Acid Beta Oxidation (C20:5->C18:4), Peroxisomal, encoded by EHHADH and HSD17B4 and ACAA1. PMID 20064629. peroxisomal beta oxidation reaction
- 3,6,9,12-Octadecatetraenoyl Coenzyme A => 2,6,9,12-Octadecatetraenoyl Coenzyme A in the peroxisome. Isomerization (C18:4), Peroxisomal, encoded by EHHADH or ECI2. PMID 2303409, 10419495. delta3-cis->delta 2-trans isomerase
- NAD+ + CoA + H2O + 2,6,9,12-Octadecatetraenoyl Coenzyme A => H+ + NADH + Acetyl Coenzyme A + 4,7,10-Hexadecatrienoyl Coenzyme A in the peroxisome. Fatty Acid Beta Oxidation (C18:4->C16:3), Peroxisomal, encoded by EHHADH and HSD17B4 and ACAA1. PMID 20064629. peroxisomal beta oxidation reaction
- Oxygen + 4,7,10-Hexadecatrienoyl Coenzyme A => Hydrogen Peroxide + 2,4,7,10-Hexadecatetraenoyl Coenzyme A in the peroxisome. Fatty Acid Beta Oxidation (C16:3->C16:4), Peroxisomal, encoded by ACOX1. PMID 18536048, 17458872. peroxisomal acyl coA oxidase reaction.
- H+ + NADPH + 2,4,7,10-Hexadecatetraenoyl Coenzyme A => NADP+ + 3,7,10-Hexadecatrienoyl Coenzyme A in the peroxisome. Fatty Acid Beta Oxidation (C16:4->C16:3), Peroxisomal, encoded by DECR2. PMID 11514237. 2,4-dienoyl coA reductase
- 3,7,10-Hexadecatrienoyl Coenzyme A => 2,7,10-Hexadecatrienoyl Coenzyme A in the peroxisome. Isomerization (C16:3), Peroxisomal, encoded by EHHADH or ECI2. PMID 2303409, 10419495. delta3-cis->delta 2-trans isomerase
- NAD+ + CoA + H2O + 2,7,10-Hexadecatrienoyl Coenzyme A => H+ + NADH + Acetyl Coenzyme A + 5,8-Tetradecadienoyl Coenzyme A in the peroxisome. Fatty Acid Beta Oxidation (C16:3->C14:2), Peroxisomal, encoded by EHHADH and HSD17B4 and ACAA1. PMID 20558530. peroxisomal beta oxidation reaction
- NAD+ + CoA + Oxygen + H2O + 5,8-Tetradecadienoyl Coenzyme A => H+ + NADH + Acetyl Coenzyme A + Hydrogen Peroxide + 3,6-Dodecadienoyl Coenzyme A in the peroxisome. Fatty Acid Beta Oxidation (C14:2->C12:2), Peroxisomal, encoded by ACOX1 and EHHADH and HSD17B4 and ACAA1. PMID 20558530. peroxisomal beta oxidation reaction
- 3,6-Dodecadienoyl Coenzyme A => 2,6-Dodecadienoyl Coenzyme A in the peroxisome. Isomerization (C12:2), Peroxisomal, encoded by EHHADH or ECI2. PMID 2303409, 10419495. delta3-cis->delta 2-trans isomerase
- NAD+ + CoA + H2O + 2,6-Dodecadienoyl Coenzyme A => H+ + NADH + Acetyl Coenzyme A + 4-Decenoyl Coenzyme A in the peroxisome. Fatty Acid Beta Oxidation (C12:2->C10:1), Peroxisomal, encoded by EHHADH and HSD17B4 and ACAA1. PMID 20558530. peroxisomal beta oxidation
- NAD+ + CoA + Oxygen + H2O + Tetracosa-6,9,12,15,18,21-All-Cis-Hexaenoyl Coenzyme A => H+ + NADH + Acetyl Coenzyme A + Hydrogen Peroxide + Cervonyl Coenzyme A in the peroxisome. Beta Oxidation of Long Chain Fatty Acid (EC 4.2.1.74), encoded by (HSD17B4 and ACAA1 and ACOX1) or (ACOX1 and HSD17B4 and ACAA1) or (ACAA1 and ACOX1 and EHHADH) or (ACOX1 and ACAA1 and EHHADH).
- NAD+ + CoA + H2O + Cervonyl Coenzyme A => H+ + NADH + Acetyl Coenzyme A + Eicosa-5,8,11,14,17-All-Cis-Pentaenoyl Coenzyme A in the peroxisome. Beta Oxidation of Long Chain Fatty Acid (EC 4.2.1.74), encoded by (HSD17B4 and ACAA1 and ACOX1) or (ACOX1 and HSD17B4 and ACAA1) or (ACAA1 and ACOX1 and EHHADH) or (ACOX1 and ACAA1 and EHHADH).
- NAD+ + CoA + Oxygen + H2O + Hexacosanoyl Coenzyme A => H+ + NADH + Acetyl Coenzyme A + Tetracosanoyl Coenzyme A + Hydrogen Peroxide in the peroxisome. Beta Oxidation of Long Chain Fatty Acid (EC 4.2.1.74), encoded by (HSD17B4 and ACAA1 and ACOX1) or (ACOX1 and ACAA1 and EHHADH) or (ACOX1 and HSD17B4 and ACAA1) or (ACAA1 and ACOX1 and EHHADH).
- 2 NAD+ + 2 CoA + Tetracosanoyl Coenzyme A + 2 Oxygen + 2 H2O => 2 H+ + 2 NADH + 2 Acetyl Coenzyme A + 2 Hydrogen Peroxide + Arachidoyl Coenzyme A in the peroxisome. Beta Oxidation of Long Chain Fatty Acid (EC 4.2.1.74), encoded by (ACOX1 and HSD17B4 and ACAA1) or (ACAA1 and ACOX1 and EHHADH) or (ACOX1 and ACAA1 and EHHADH) or (HSD17B4 and ACAA1 and ACOX1).
- NAD+ + CoA + Oxygen + H2O + Arachidoyl Coenzyme A => H+ + NADH + Acetyl Coenzyme A + Hydrogen Peroxide + Stearoyl Coenzyme A (N-C18:0 Coenzyme A) in the peroxisome. Beta Oxidation of Long Chain Fatty Acid (EC 4.2.1.74), encoded by (HSD17B4 and ACAA1 and ACOX1) or (ACOX1 and ACAA1 and EHHADH) or (ACOX1 and HSD17B4 and ACAA1) or (ACAA1 and ACOX1 and EHHADH).
- NAD+ + CoA + Oxygen + H2O + Stearoyl Coenzyme A (N-C18:0 Coenzyme A) => H+ + NADH + Acetyl Coenzyme A + Palmitoyl Coenzyme A (N-C16:0 Coenzyme A) + Hydrogen Peroxide in the peroxisome. Beta Oxidation of Long Chain Fatty Acid (EC 2.3.1.16), encoded by (ACOX1 and HSD17B4 and ACAA1) or (ACOX1 and ACAA1 and EHHADH) or (ACAA1 and ACOX1 and EHHADH) or (HSD17B4 and ACAA1 and ACOX1). - in peroxisome, no fad, 1ste set of beta-ox is by acyl-coa oxidase (passes electrons directly to o2 -> h2o2) NJ
- Palmitoyl Coenzyme A (N-C16:0 Coenzyme A) + Oxygen => Hydrogen Peroxide + Trans-Hexadec-2-Enoyl Coenzyme A in the peroxisome. Acyl Coenzyme A Oxidase (Hexadecanoyl Coenzyme A), Peroxisomal (EC 1.3.3.6), encoded by ACOX1 or ACOX1. PMID 7876265, 8159712.